One subsystem of SRR9220579.asm1 (Gibbons-Lab/2021_microbiome_course_data), a genome-scale metabolic model of an organism or community that the file does not name: 21 reactions and 14 genes.
The model file names no subsystems; reactions are grouped by the subsystem or pathway that their identifiers have in BiGG, VMH, KEGG or MetaCyc, so a group may be only a fragment of its pathway.

- Betaine aldehyde + H2O + Nicotinamide adenine dinucleotide phosphate → Glycine betaine + 2 H+ + Nicotinamide adenine dinucleotide phosphate - reduced in the cytosol. Betaine-aldehyde dehydrogenase (EC 1.2.1.8), encoded by k141_1556_33.
- Glycine betaine + H2O + O2 → N,N-Dimethylglycine + Formaldehyde + Hydrogen peroxide in the cytosol. Glycine betaine demethylase, encoded by k141_1383_1.
- N,N-Dimethylglycine + H2O + Nicotinamide adenine dinucleotide ⇌ Formaldehyde + H+ + Nicotinamide adenine dinucleotide - reduced + Sarcosine in the cytosol. Dimethylglycine dehydrogenase, encoded by k141_1184_59 and k141_697_28.
- O2 + Sarcosine + 5,6,7,8-Tetrahydrofolate → Glycine + Hydrogen peroxide + 5,10-Methylenetetrahydrofolate in the cytosol. Sarcosine oxidase  tetrahydrofolate dependent, encoded by k141_1700_21.
- Choline sulfate + H2O → Choline + H+ + Sulfate in the cytosol. CHOLINE-SULFATASE-RXN (EC 3.1.6.6), encoded by k141_1715_97.
- Creatine cytosol + H2O → Sarcosine + Urea in the cytosol. Creatinase, encoded by k141_333_4.
- L-Carnitine + Nicotinamide adenine dinucleotide → 3 dehydrocarnitine + H+ + Nicotinamide adenine dinucleotide - reduced in the cytosol. Carnitine 3 dehydrogenase, no gene assigned.
- 3 dehydrocarnitine + Succinyl-CoA → 3 dehydrocarnitine coenzyme A + Succinate in the cytosol. 3 oxoacid CoA transferase  Succinyl CoA dehydrocarnitine, encoded by k141_727_31 and k141_727_32.
- Coenzyme A + 3 dehydrocarnitine coenzyme A ⇌ Acetyl-CoA + Glycine betaine coenzyme A in the cytosol. Glycine betaine CoA C acetyltransferase, encoded by k141_1584_30.
- Glycine betaine coenzyme A + H2O → Coenzyme A + Glycine betaine + H+ in the cytosol. Glycine betaine CoA thioesterase, no gene assigned.
- Gamma glutamyl gamma delta Aminovalerate acid + H2O → 5-Aminopentanoate + L-Glutamate in the cytosol. Gamma glutamyl delta amino valeric acid hydrolase, encoded by k141_97_40.
- 1,5-Diaminopentane + ATP + L-Glutamate → ADP + Gamma glutamyl cadaverine synthase + H+ + Phosphate in the cytosol. Gamma glutamyl cadaverine synthase, encoded by k141_97_39.
- Gamma glutamyl cadaverine synthase + H2O + O2 → Gamma glutamyl delta Aminopentanal + Hydrogen peroxide + Ammonium in the cytosol. Gamma glutamyl cadaverine oxidase, encoded by k141_97_43.
- Gamma glutamyl delta Aminopentanal + H2O + Nicotinamide adenine dinucleotide ⇌ Gamma glutamyl gamma delta Aminovalerate acid + 2 H+ + Nicotinamide adenine dinucleotide - reduced in the cytosol. Gamma glutamyl delta aminovalerate dehydrogenase, encoded by k141_97_42.
- 1 3 Diaminopropane + ATP + L-Glutamate → ADP + Gamma glutamyl diaminopropane + H+ + Phosphate in the cytosol. Gamma glutamyl diaminopropane synthase, encoded by k141_97_39.
- Gamma glutamyl diaminopropane + H2O + O2 → Gamma glutamyl beta Aminopropion aldehyde + Hydrogen peroxide + Ammonium in the cytosol. Gamma glutamyl diaminopropane oxidase, encoded by k141_97_43.
- Gamma glutamyl beta Aminopropion aldehyde + H2O + Nicotinamide adenine dinucleotide ⇌ Gamma glutamyl gamma beta Aminopropionate + 2 H+ + Nicotinamide adenine dinucleotide - reduced in the cytosol. Gamma glutamyl beta aminopropionate dehydrogenase, encoded by k141_97_42.
- Gamma glutamyl gamma beta Aminopropionate + H2O → Beta-Alanine + L-Glutamate in the cytosol. Gamma glutamyl beta aminopropionic acid hydrolase, encoded by k141_97_40.
- ATP + L-Glutamate + Spermidine → ADP + Gamma glutamyl spermidine + H+ + Phosphate in the cytosol. Gamma glutamyl spermidine synthase, encoded by k141_97_39.
- Gamma glutamyl spermidine + H2O + O2 → 1 3 Diaminopropane + Gamma-glutamyl-gamma-butyraldehyde + Hydrogen peroxide in the cytosol. Gamma glutamyl spermidine oxidase, encoded by k141_97_43.
- Gamma-glutamyl-gamma-butyraldehyde + H2O + Nicotinamide adenine dinucleotide ⇌ Gamma-glutamyl-gamma aminobutyric acid + 2 H+ + Nicotinamide adenine dinucleotide - reduced in the cytosol. Gamma glutamyl gamma aminobutyric acid dehydrogenase, encoded by k141_97_42.

Genes: k141_1556_33, k141_1715_97, k141_333_4, k141_1184_59, k141_697_28, k141_1383_1, k141_97_40, k141_97_42, k141_97_43, k141_97_39, k141_1584_30, k141_727_31, k141_727_32, k141_1700_21

Subsystem: Alternate Carbon and Nitrogen source, Amines and Polyamines Metabolism